Biosynthesis of secondary metabolites - Phaeodactylum tricornutum (part 3 of 3)
KEGG pathway pti01110
Organism: Phaeodactylum tricornutum (Eukaryotes > Protists > Stramenopiles > Diatoms)
Derived from the reference map by orthology, which does not show that the pathway is active here.

Further reactions
  Links Triacylglycerol and 1,2-Diacyl-sn-glycerol. Triacylglycerol + CoA <=> 1,2-Diacyl-sn-glycerol + Acyl-CoA (R02251, EC 2.3.1.20). Catalysed by diacylglycerol O-acyltransferase 1: PHATRDRAFT_9794; diacylglycerol/phytol O-acyltransferase: PHATRDRAFT_43541.
  Links 1,2-Diacyl-sn-glycerol and Sulfoquinovosyldiacylglycerol. UDP-6-sulfoquinovose + 1,2-Diacyl-sn-glycerol <=> Sulfoquinovosyldiacylglycerol + UDP (R06867). Catalysed by sulfoquinovosyltransferase: SQD2 (PHATRDRAFT_50356).
  Phosphatidylcholine <=> (9Z,12Z,15Z)-Octadecatrienoic acid. Phosphatidylcholine + H2O <=> 1-Acyl-sn-glycero-3-phosphocholine + (9Z,12Z,15Z)-Octadecatrienoic acid (R07859, EC 3.1.1.4). Catalysed by TAG lipase / steryl ester hydrolase / phospholipase A2 / LPA acyltransferase: PHATRDRAFT_1971.
  Phosphatidylethanolamine <=> 1,2-Diacyl-sn-glycerol. CDP-ethanolamine + 1,2-Diacyl-sn-glycerol <=> CMP + Phosphatidylethanolamine (R02057, EC 2.7.8.1). Catalysed by ethanolaminephosphotransferase: PHATRDRAFT_33864, PHATRDRAFT_37086.
  ADP <=> ATP. ATP + NDP <=> ADP + Nucleoside triphosphate (R00331, EC 2.7.4.6). Catalysed by nucleoside-diphosphate kinase: NDK3 (PHATRDRAFT_25127), NDK1 (PHATRDRAFT_41676), NDK2 (PHATRDRAFT_42104).
  L-Ornithine <=> L-Glutamate 5-semialdehyde. L-Ornithine + 2-Oxoglutarate <=> L-Glutamate 5-semialdehyde + L-Glutamate (R00667, EC 2.6.1.13). Catalysed by ornithine--oxo-acid transaminase: OAT (PHATRDRAFT_27726).
  L-Glutamate 5-semialdehyde <=> L-Glutamyl 5-phosphate. L-Glutamate 5-semialdehyde + Orthophosphate + NADP+ <=> L-Glutamyl 5-phosphate + NADPH + H+ (R03313, EC 1.2.1.41). Catalysed by delta-1-pyrroline-5-carboxylate synthetase: PHATRDRAFT_18027, P5CS.
  N-Acetyl-L-glutamate 5-semialdehyde <=> N-Acetyl-L-glutamate 5-phosphate. N-Acetyl-L-glutamate 5-semialdehyde + Orthophosphate + NADP+ <=> N-Acetyl-L-glutamate 5-phosphate + NADPH + H+ (R03443, EC 1.2.1.38). Catalysed by N-acetyl-gamma-glutamyl-phosphate reductase: PHATR_36913.
  L-Ornithine <=> Putrescine. L-Ornithine <=> Putrescine + CO2 (R00670, EC 4.1.1.17). Catalysed by ornithine decarboxylase: ODC2 (PHATRDRAFT_12642).
  S-Adenosylmethioninamine + Putrescine <=> Spermidine. S-Adenosylmethioninamine + Putrescine <=> 5'-Methylthioadenosine + Spermidine (R01920, EC 2.5.1.16). Catalysed by spermidine synthase: PHATRDRAFT_55177.
  sn-Glycerol 3-phosphate <=> Glycerone phosphate. sn-Glycerol 3-phosphate + NAD+ <=> Glycerone phosphate + NADH + H+ (R00842, EC 1.1.1.8). Catalysed by glycerol-3-phosphate dehydrogenase (NAD+): PHATRDRAFT_8975, PHATRDRAFT_bd1880, PHATR_36821.
  sn-Glycerol 3-phosphate <=> Glycerone phosphate. sn-Glycerol 3-phosphate + FAD <=> Glycerone phosphate + FADH2 (R00848, EC 1.1.5.3). Catalysed by glycerol-3-phosphate dehydrogenase: PHATRDRAFT_1129.
  sn-Glycerol 3-phosphate <=> 1-Acyl-sn-glycerol 3-phosphate. sn-Glycerol 3-phosphate + Acyl-CoA <=> 1-Acyl-sn-glycerol 3-phosphate + CoA (R00851, EC 2.3.1.15). Catalysed by glycerol-3-phosphate O-acyltransferase / dihydroxyacetone phosphate acyltransferase: GPT1 (PHATRDRAFT_54709).
  D-Ribulose 5-phosphate <=> D-Xylulose 5-phosphate (R01529, EC 5.1.3.1). Catalysed by ribulose-phosphate 3-epimerase: RPE2 (PHATRDRAFT_20015).
  3-Methoxy-4-hydroxy-5-polyprenylbenzoate <=> 2-Polyprenyl-6-methoxyphenol. 3-Methoxy-4-hydroxy-5-polyprenylbenzoate <=> 2-Polyprenyl-6-methoxyphenol + CO2 (R08772, EC 4.1.1.130). Catalysed by 4-hydroxy-3-methoxy-5-polyprenylbenzoate decarboxylase: PHATRDRAFT_38985.
  2-Polyprenyl-6-methoxy-1,4-benzoquinone <=> 2-Polyprenyl-3-methyl-6-methoxy-1,4-benzoquinone. 2-Polyprenyl-6-methoxy-1,4-benzoquinone + S-Adenosyl-L-methionine <=> 2-Polyprenyl-3-methyl-6-methoxy-1,4-benzoquinone + S-Adenosyl-L-homocysteine (R08774). Catalysed by 2-methoxy-6-polyprenyl-1,4-benzoquinol methylase: PHATRDRAFT_47199.
  D-Fructose 6-phosphate <=> D-Fructose 1,6-bisphosphate. ATP + D-Fructose 6-phosphate <=> ADP + D-Fructose 1,6-bisphosphate (R00756, EC 2.7.1.11). Catalysed by 6-phosphofructokinase 1: PFK1 (PHATRDRAFT_47690), PFK_2 (PHATRDRAFT_50424), PFK_1 (PHATRDRAFT_51286).
  D-Fructose 1,6-bisphosphate <=> Glycerone phosphate + D-Glyceraldehyde 3-phosphate (R01068, EC 4.1.2.13). Catalysed by fructose-bisphosphate aldolase, class I: Fba4 (PHATRDRAFT_42447), FbaC5 (PHATRDRAFT_51289); fructose-bisphosphate aldolase, class II: FbaC2 (PHATRDRAFT_22993), Fba3 (PHATRDRAFT_29014), FbaC1 (PHATRDRAFT_bd825).
  D-Glyceraldehyde 3-phosphate <=> Glycerone phosphate (R01015, EC 5.3.1.1). Catalysed by triosephosphate isomerase (TIM): TIM_1 (PHATRDRAFT_54738).
  D-Glyceraldehyde 3-phosphate <=> 3-Phospho-D-glyceroyl phosphate. D-Glyceraldehyde 3-phosphate + Orthophosphate + NAD+ <=> 3-Phospho-D-glyceroyl phosphate + NADH + H+ (R01061, EC 1.2.1.12). Catalysed by glyceraldehyde 3-phosphate dehydrogenase (phosphorylating): GapC1 (PHATRDRAFT_22122), TPI/GapC3 (PHATRDRAFT_25308), GapC4 (PHATRDRAFT_32747), GapC2a (PHATRDRAFT_51128), GapC2b (PHATRDRAFT_51129).
  D-Glyceraldehyde 3-phosphate + D-Fructose 6-phosphate <=> D-Erythrose 4-phosphate + D-Xylulose 5-phosphate. D-Fructose 6-phosphate + D-Glyceraldehyde 3-phosphate <=> D-Erythrose 4-phosphate + D-Xylulose 5-phosphate (R01067, EC 2.2.1.1). Catalysed by transketolase: PHATRDRAFT_29260, Tkl (PHATRDRAFT_50819).
  D-Glyceraldehyde 3-phosphate + Sedoheptulose 7-phosphate <=> D-Xylulose 5-phosphate + D-Ribose 5-phosphate. Sedoheptulose 7-phosphate + D-Glyceraldehyde 3-phosphate <=> D-Ribose 5-phosphate + D-Xylulose 5-phosphate (R01641, EC 2.2.1.1). Catalysed by transketolase: PHATRDRAFT_29260, Tkl.
  D-Ribose 5-phosphate <=> 5-Phospho-alpha-D-ribose 1-diphosphate. ATP + D-Ribose 5-phosphate <=> AMP + 5-Phospho-alpha-D-ribose 1-diphosphate (R01049, EC 2.7.6.1). Catalysed by ribose-phosphate pyrophosphokinase: PHATRDRAFT_32326, PHATRDRAFT_4059.
  D-Ribose 5-phosphate <=> D-Ribulose 5-phosphate (R01056, EC 5.3.1.6). Catalysed by ribose 5-phosphate isomerase A: PHATR_50995.
  D-Glyceraldehyde 3-phosphate + Sedoheptulose 7-phosphate <=> D-Erythrose 4-phosphate + D-Fructose 6-phosphate. Sedoheptulose 7-phosphate + D-Glyceraldehyde 3-phosphate <=> D-Erythrose 4-phosphate + D-Fructose 6-phosphate (R08575, EC 2.2.1.2). Catalysed by transaldolase: FSA (PHATRDRAFT_20779), PHATR_28222.
  D-Fructose 6-phosphate <=> D-Fructose 1,6-bisphosphate. D-Fructose 1,6-bisphosphate + H2O <=> D-Fructose 6-phosphate + Orthophosphate (R00762, EC 3.1.3.11). Catalysed by fructose-1,6-bisphosphatase I: FBP (PHATRDRAFT_23247), FBPC3 (PHATRDRAFT_31451), FBPC2 (PHATRDRAFT_42456), FBPC1 (PHATRDRAFT_42886), FBPC4 (PHATRDRAFT_54279).
  D-Fructose 6-phosphate <=> D-Fructose 1,6-bisphosphate. Diphosphate + D-Fructose 6-phosphate <=> Orthophosphate + D-Fructose 1,6-bisphosphate (R00764, EC 2.7.1.90). Catalysed by diphosphate-dependent phosphofructokinase: PHATRDRAFT_55126.
  2-Oxoadipate <=> Glutaryl-CoA. 2-Oxoadipate + CoA + NAD+ <=> Glutaryl-CoA + CO2 + NADH + H+ (R01933, EC 1.2.1.-). Catalysed by dihydrolipoyl dehydrogenase: DLDH, pDLDH1; 2-oxoglutarate dehydrogenase E2 component (dihydrolipoamide succinyltransferase): PHATRDRAFT_40430.
  Glutaryl-CoA <=> Crotonoyl-CoA. Glutaryl-CoA + Electron-transferring flavoprotein <=> Crotonoyl-CoA + Reduced electron-transferring flavoprotein + CO2 (R02488, EC 1.3.8.6). Catalysed by glutaryl-CoA dehydrogenase: PHATR_25572.
  L-2-Aminoadipate 6-semialdehyde <=> N6-(L-1,3-Dicarboxypropyl)-L-lysine. N6-(L-1,3-Dicarboxypropyl)-L-lysine + NAD+ + H2O <=> L-Glutamate + L-2-Aminoadipate 6-semialdehyde + NADH + H+ (R02313, EC 1.5.1.9). Catalysed by alpha-aminoadipic semialdehyde synthase: LKRSDH (PHATRDRAFT_54394).
  N6-(L-1,3-Dicarboxypropyl)-L-lysine <=> L-Lysine. N6-(L-1,3-Dicarboxypropyl)-L-lysine + NADP+ + H2O <=> L-Lysine + 2-Oxoglutarate + NADPH + H+ (R00716, EC 1.5.1.8). Catalysed by alpha-aminoadipic semialdehyde synthase: LKRSDH.
  Indole <=> L-Tryptophan. L-Serine + Indole <=> L-Tryptophan + H2O (R00674, EC 4.2.1.20). Catalysed by tryptophan synthase beta chain: TRPB.
  S-Adenosyl-L-methionine <=> S-Adenosylmethioninamine. S-Adenosyl-L-methionine + H+ <=> S-Adenosylmethioninamine + CO2 (R00178, EC 4.1.1.50). Catalysed by S-adenosylmethionine decarboxylase: PHATRDRAFT_3362.
  L-Arginine <=> Urea + L-Ornithine. L-Arginine + H2O <=> L-Ornithine + Urea (R00551, EC 3.5.3.1). Catalysed by arginase: PHATRDRAFT_38509.
  Agmatine <=> N-Carbamoylputrescine. Agmatine + H2O <=> N-Carbamoylputrescine + Ammonia (R01416, EC 3.5.3.12). Catalysed by agmatine deiminase: PHATRDRAFT_36398.
  Propanoyl-CoA <=> (S)-Methylmalonyl-CoA. ATP + Propanoyl-CoA + HCO3- <=> ADP + Orthophosphate + (S)-Methylmalonyl-CoA (R01859, EC 6.4.1.3). Catalysed by propionyl-CoA carboxylase alpha subunit: PHATRDRAFT_51245; propionyl-CoA carboxylase beta subunit: PHATRDRAFT_45886.
  (S)-Malate <=> Fumarate. (S)-Malate <=> Fumarate + H2O (R01082, EC 4.2.1.2). Catalysed by fumarate hydratase, class I: FUM1 (PHATRDRAFT_19708); fumarate hydratase, class II: Fum (PHATRDRAFT_36139).
  D-Glucose 1-phosphate <=> alpha-D-Glucose 6-phosphate (R00959, EC 5.4.2.2). Catalysed by phosphoglucomutase: PGM_2 (PHATRDRAFT_50118), UGP/PGM (PHATRDRAFT_50444), PGM_1 (PHATRDRAFT_50718).
  alpha-D-Glucose 6-phosphate <=> beta-D-Glucose 6-phosphate (R02739, EC 5.1.3.15, 5.3.1.9). Catalysed by glucose-6-phosphate 1-epimerase: PHATRDRAFT_17895, PHATRDRAFT_39942; glucose-6-phosphate isomerase: GPI_2 (PHATRDRAFT_53878), GPI_3 (PHATRDRAFT_56512).
  D-Glucono-1,5-lactone 6-phosphate <=> 6-Phospho-D-gluconate. D-Glucono-1,5-lactone 6-phosphate + H2O <=> 6-Phospho-D-gluconate (R02035, EC 3.1.1.31). Catalysed by 6-phosphogluconolactonase: PHATRDRAFT_31882, PHATRDRAFT_38631.
  6-Phospho-D-gluconate <=> D-Ribulose 5-phosphate. 6-Phospho-D-gluconate + NADP+ <=> D-Ribulose 5-phosphate + CO2 + NADPH + H+ (R01528, EC 1.1.1.44). Catalysed by 6-phosphogluconate dehydrogenase: 6PGDH (PHATRDRAFT_45333).
  6-Phospho-D-gluconate <=> D-Ribulose 5-phosphate. 6-Phospho-D-gluconate + NAD+ <=> D-Ribulose 5-phosphate + CO2 + NADH + H+ (R10221, EC 1.1.1.343). Catalysed by 6-phosphogluconate dehydrogenase: 6PGDH.
  alpha-D-Glucose 6-phosphate <=> beta-D-Fructose 6-phosphate (R02740, EC 5.3.1.9). Catalysed by glucose-6-phosphate isomerase: GPI_2, GPI_3.
  alpha-D-Glucose 6-phosphate <=> D-Fructose 6-phosphate (R13199, EC 5.3.1.9). Catalysed by glucose-6-phosphate isomerase: GPI_2, GPI_3.
  D-Glucose 1-phosphate <=> D-Glucose 6-phosphate (R08639, EC 5.4.2.2). Catalysed by phosphoglucomutase: PGM_2, UGP/PGM, PGM_1.
  D-Glucose 6-phosphate <=> D-Glucose. ATP + D-Glucose <=> ADP + D-Glucose 6-phosphate (R00299, EC 2.7.1.2). Catalysed by glucokinase: PHATRDRAFT_48774.
  D-Glucose 6-phosphate <=> D-Fructose 6-phosphate (R00771, EC 5.3.1.9). Catalysed by glucose-6-phosphate isomerase: GPI_2, GPI_3.
  D-Glucose 6-phosphate <=> 1D-myo-Inositol 3-phosphate (R07324, EC 5.5.1.4). Catalysed by myo-inositol-1-phosphate synthase: PHATRDRAFT_45120.
  1D-myo-Inositol 3-phosphate <=> myo-Inositol. 1D-myo-Inositol 3-phosphate + H2O <=> myo-Inositol + Orthophosphate (R01187, EC 3.1.3.25). Catalysed by myo-inositol-1(or 4)-monophosphatase: PHATRDRAFT_18323.
  myo-Inositol <=> 2,4,6/3,5-Pentahydroxycyclohexanone. myo-Inositol + NAD+ <=> 2,4,6/3,5-Pentahydroxycyclohexanone + NADH + H+ (R01183, EC 1.1.1.18). Catalysed by myo-inositol 2-dehydrogenase / D-chiro-inositol 1-dehydrogenase: PHATRDRAFT_51869.
  L-Homoserine <=> O-Succinyl-L-homoserine. Succinyl-CoA + L-Homoserine <=> CoA + O-Succinyl-L-homoserine (R01777, EC 2.3.1.46). Catalysed by homoserine O-acetyltransferase/O-succinyltransferase: PHATRDRAFT_16499.
  O-Succinyl-L-homoserine <=> Succinate + L-Cystathionine. O-Succinyl-L-homoserine + L-Cysteine <=> L-Cystathionine + Succinate (R03260, EC 2.5.1.48). Catalysed by cystathionine gamma-synthase: PHATRDRAFT_49903.
  Succinate <=> Succinyl-CoA. GTP + Succinate + CoA <=> GDP + Orthophosphate + Succinyl-CoA (R00432, EC 6.2.1.4). Catalysed by succinyl-CoA synthetase alpha subunit: SCS-alpha (PHATRDRAFT_42015); succinyl-CoA synthetase beta subunit: PHATRDRAFT_26921.
  Succinate <=> Succinyl-CoA. ITP + Succinate + CoA <=> IDP + Orthophosphate + Succinyl-CoA (R00727, EC 6.2.1.4). Catalysed by succinyl-CoA synthetase alpha subunit: SCS-alpha; succinyl-CoA synthetase beta subunit: PHATRDRAFT_26921.
  Succinate <=> Fumarate. Quinone + Succinate <=> Hydroquinone + Fumarate (R02164, EC 1.3.5.1). Catalysed by succinate dehydrogenase (ubiquinone) flavoprotein subunit: SDH1 (PHATR_41812); succinate dehydrogenase (ubiquinone) iron-sulfur subunit: SDH2 (PHATRDRAFT_52539); succinate dehydrogenase (ubiquinone) cytochrome b560 subunit: PHATR_18516.
  L-Threonine <=> Glycine. L-Threonine <=> Glycine + Acetaldehyde (R00751, EC 4.1.2.48). Catalysed by threonine aldolase: PHATRDRAFT_49372.
  L-Threonine <=> 2-Oxobutanoate. L-Threonine <=> 2-Oxobutanoate + Ammonia (R00996, EC 4.3.1.19). Catalysed by threonine dehydratase: PHATRDRAFT_19518; L-serine/L-threonine ammonia-lyase: L-SD.
  dTDP-L-rhamnose <=> dTDP-4-oxo-6-deoxy-D-glucose. dTDP-L-rhamnose + NADP+ <=> dTDP-4-oxo-6-deoxy-D-glucose + NADPH + H+ (R08935, EC 1.1.1.-). Catalysed by 3,5-epimerase/4-reductase: PHATRDRAFT_23281.
  Fe-coproporphyrin III <=> Coproporphyrin III. Fe-coproporphyrin III + 2 H+ <=> Coproporphyrin III + Fe2+ (R11329, EC 4.99.1.9). Catalysed by protoporphyrin/coproporphyrin ferrochelatase: PHATRDRAFT_45357.
  Aminofructose 6-phosphate <=> Iminoerythrose 4-phosphate. Aminofructose 6-phosphate + D-Ribose 5-phosphate <=> Iminoerythrose 4-phosphate + Sedoheptulose 7-phosphate (R06590, EC 2.2.1.1). Catalysed by transketolase: PHATRDRAFT_29260, Tkl.
  AMP <=> ADP. ATP + AMP <=> 2 ADP (R00127, EC 2.7.4.3). Catalysed by adenylate kinase: PHATRDRAFT_12436, PHATRDRAFT_12732, ADK (PHATRDRAFT_20093); adenylate kinase: PHATRDRAFT_7072.
  AMP <=> IMP. AMP + H2O <=> IMP + Ammonia (R00181, EC 3.5.4.6). Catalysed by AMP deaminase: PHATR_800.
  IMP <=> 1-(5'-Phosphoribosyl)-5-formamido-4-imidazolecarboxamide. IMP + H2O <=> 1-(5'-Phosphoribosyl)-5-formamido-4-imidazolecarboxamide (R01127, EC 3.5.4.10). Catalysed by phosphoribosylaminoimidazolecarboxamide formyltransferase / IMP cyclohydrolase: PHATRDRAFT_23429.
  IMP <=> Xanthosine 5'-phosphate. IMP + NAD+ + H2O <=> Xanthosine 5'-phosphate + NADH + H+ (R01130, EC 1.1.1.205). Catalysed by IMP dehydrogenase: PHATRDRAFT_31718.
  Xanthosine 5'-phosphate <=> Xanthine. Xanthosine 5'-phosphate + Diphosphate <=> Xanthine + 5-Phospho-alpha-D-ribose 1-diphosphate (R02142, EC 2.4.2.8). Catalysed by hypoxanthine phosphoribosyltransferase: PHATRDRAFT_35566.
  Xanthosine <=> Xanthine. Xanthosine + Orthophosphate <=> Xanthine + alpha-D-Ribose 1-phosphate (R02297, EC 2.4.2.1). Catalysed by purine-nucleoside phosphorylase: PHATRDRAFT_15948.
  AMP <=> ADP. Nucleoside triphosphate + AMP <=> NDP + ADP (R00333, EC 2.7.4.10). Catalysed by nucleoside-triphosphate--adenylate kinase: PHATRDRAFT_13789.
  L-Asparagine <=> L-Aspartate. ATP + L-Aspartate + Ammonia <=> AMP + Diphosphate + L-Asparagine (R00483, EC 6.3.1.1). Catalysed by aspartate--ammonia ligase: PHATRDRAFT_44902.
  L-Asparagine <=> L-Aspartate. L-Asparagine + H2O <=> L-Aspartate + Ammonia (R00485, EC 3.5.1.1). Catalysed by L-asparaginase: PHATRDRAFT_20905.
  Sulfate <=> Adenylyl sulfate. ATP + Sulfate <=> Diphosphate + Adenylyl sulfate (R00529, EC 2.7.7.4). Catalysed by sulfate adenylyltransferase: PHATRDRAFT_42282; 3'-phosphoadenosine 5'-phosphosulfate synthase: PHATRDRAFT_19901.
  L-Asparagine <=> L-Aspartate. ATP + L-Aspartate + L-Glutamine + H2O <=> AMP + Diphosphate + L-Asparagine + L-Glutamate (R00578, EC 6.3.5.4). Catalysed by asparagine synthase (glutamine-hydrolysing): PHATRDRAFT_18337.
  N-Acetylornithine <=> L-Ornithine. N-Acetylornithine + H2O <=> Acetate + L-Ornithine (R00669, EC 3.5.1.14). Catalysed by aminoacylase: PHATRDRAFT_15083.
  Ethanol <=> Acetaldehyde. Ethanol + NADP+ <=> Acetaldehyde + NADPH + H+ (R00746, EC 1.1.1.2). Catalysed by alcohol dehydrogenase (NADP+): PHATRDRAFT_41470.
  Ethanol <=> Acetaldehyde. Ethanol + NAD+ <=> Acetaldehyde + NADH + H+ (R00754, EC 1.1.1.1). Catalysed by alcohol dehydrogenase: ADH_2 (PHATRDRAFT_12757).
  L-Leucine <=> 4-Methyl-2-oxopentanoate. L-Leucine + 2-Oxoglutarate <=> 4-Methyl-2-oxopentanoate + L-Glutamate (R01090, EC 2.6.1.42). Catalysed by branched-chain amino acid aminotransferase: PHATRDRAFT_28585, PHATRDRAFT_32849, PHATRDRAFT_43697, PHATRDRAFT_50793.
  Butanoyl-CoA <=> Crotonoyl-CoA. Butanoyl-CoA + FAD <=> FADH2 + Crotonoyl-CoA (R01175, EC 1.3.3.6, 1.3.8.1). Catalysed by acyl-CoA oxidase: AOX1; butyryl-CoA dehydrogenase: ACD1 (PHATR_25932); short-chain 2-methylacyl-CoA dehydrogenase: PHATRDRAFT_20310.
  beta-D-Glucose <=> beta-D-Glucose 6-phosphate. ATP + beta-D-Glucose <=> ADP + beta-D-Glucose 6-phosphate (R01600, EC 2.7.1.2). Catalysed by glucokinase: PHATRDRAFT_48774.
  alpha-D-Glucose <=> alpha-D-Glucose 6-phosphate. ATP + alpha-D-Glucose <=> ADP + alpha-D-Glucose 6-phosphate (R01786, EC 2.7.1.2). Catalysed by glucokinase: PHATRDRAFT_48774.
  (S)-3-Hydroxybutanoyl-CoA <=> Acetoacetyl-CoA. (S)-3-Hydroxybutanoyl-CoA + NAD+ <=> Acetoacetyl-CoA + NADH + H+ (R01975, EC 1.1.1.35). Catalysed by 3-hydroxyacyl-CoA dehydrogenase: HAD2 (PHATRDRAFT_39681).
  Prunasin <=> Mandelonitrile. Prunasin + H2O <=> Mandelonitrile + D-Glucose (R02558, EC 3.2.1.21). Catalysed by beta-glucosidase: PHATRDRAFT_50351; beta-glucosidase: PHATRDRAFT_26742.
  Long-chain acyl-CoA <=> Wax ester (R09474, EC 2.3.1.20). Catalysed by diacylglycerol/phytol O-acyltransferase: PHATRDRAFT_43541.
  Prunasin <=> Amygdalin. Prunasin + D-Glucose <=> Amygdalin + H2O (R02985, EC 3.2.1.21). Catalysed by beta-glucosidase: PHATRDRAFT_50351; beta-glucosidase: PHATRDRAFT_26742.
  (S)-3-Hydroxybutanoyl-CoA <=> Crotonoyl-CoA. (S)-3-Hydroxybutanoyl-CoA <=> Crotonoyl-CoA + H2O (R03026, EC 4.2.1.17). Catalysed by enoyl-CoA hydratase: PHATRDRAFT_55192; enoyl-CoA hydratase / long-chain 3-hydroxyacyl-CoA dehydrogenase: PHATRDRAFT_35240.
  (S)-2-Methylbutanoyl-CoA <=> 2-Methylbut-2-enoyl-CoA. (S)-2-Methylbutanoyl-CoA + Acceptor <=> 2-Methylbut-2-enoyl-CoA + Reduced acceptor (R03172, EC 1.3.8.1, 1.3.8.5). Catalysed by butyryl-CoA dehydrogenase: ACD1; short-chain 2-methylacyl-CoA dehydrogenase: PHATRDRAFT_20310.
  Links (S)-2-Methylbutanoyl-CoA and CoA. (S)-2-Methylbutanoyl-CoA + Enzyme N6-(dihydrolipoyl)lysine <=> CoA + [Dihydrolipoyllysine-residue (2-methylpropanoyl)transferase] S-(2-methylbutanoyl)dihydrolipoyllysine (R03174, EC 2.3.1.168). Catalysed by 2-oxoisovalerate dehydrogenase E2 component (dihydrolipoyl transacylase): DHLTA_4 (PHATRDRAFT_54219).
  5'-Phosphoribosyl-N-formylglycinamide <=> 2-(Formamido)-N1-(5'-phosphoribosyl)acetamidine. ATP + 5'-Phosphoribosyl-N-formylglycinamide + L-Glutamine + H2O <=> ADP + Orthophosphate + 2-(Formamido)-N1-(5'-phosphoribosyl)acetamidine + L-Glutamate (R04463, EC 6.3.5.3). Catalysed by phosphoribosylformylglycinamidine synthase: PHATRDRAFT_17772.
  1-(5-Phospho-D-ribosyl)-5-amino-4-imidazolecarboxylate <=> Aminoimidazole ribotide. 1-(5-Phospho-D-ribosyl)-5-amino-4-imidazolecarboxylate <=> Aminoimidazole ribotide + CO2 (R04209, EC 4.1.1.21). Catalysed by phosphoribosylaminoimidazole carboxylase: PHATRDRAFT_56626.
  1-(5'-Phosphoribosyl)-5-amino-4-(N-succinocarboxamide)-imidazole <=> 1-(5'-Phosphoribosyl)-5-amino-4-imidazolecarboxamide. 1-(5'-Phosphoribosyl)-5-amino-4-(N-succinocarboxamide)-imidazole <=> Fumarate + 1-(5'-Phosphoribosyl)-5-amino-4-imidazolecarboxamide (R04559, EC 4.3.2.2). Catalysed by adenylosuccinate lyase: PHATRDRAFT_18087.
  1-(5'-Phosphoribosyl)-5-amino-4-imidazolecarboxamide <=> 1-(5'-Phosphoribosyl)-5-formamido-4-imidazolecarboxamide. 10-Formyltetrahydrofolate + 1-(5'-Phosphoribosyl)-5-amino-4-imidazolecarboxamide <=> Tetrahydrofolate + 1-(5'-Phosphoribosyl)-5-formamido-4-imidazolecarboxamide (R04560, EC 2.1.2.3). Catalysed by phosphoribosylaminoimidazolecarboxamide formyltransferase / IMP cyclohydrolase: PHATRDRAFT_23429.
  (2S,3S)-3-Hydroxy-2-methylbutanoyl-CoA <=> 2-Methylacetoacetyl-CoA. (2S,3S)-3-Hydroxy-2-methylbutanoyl-CoA + NAD+ <=> 2-Methylacetoacetyl-CoA + NADH + H+ (R04203, EC 1.1.1.35). Catalysed by 3-hydroxyacyl-CoA dehydrogenase: HAD2.
  (2S,3S)-3-Hydroxy-2-methylbutanoyl-CoA <=> 2-Methylbut-2-enoyl-CoA. (2S,3S)-3-Hydroxy-2-methylbutanoyl-CoA <=> 2-Methylbut-2-enoyl-CoA + H2O (R04204, EC 4.2.1.17). Catalysed by enoyl-CoA hydratase: PHATRDRAFT_55192; enoyl-CoA hydratase / long-chain 3-hydroxyacyl-CoA dehydrogenase: PHATRDRAFT_35240.
  Divinyl chlorophyllide a <=> Chlorophyllide. Divinyl chlorophyllide a + NADPH + H+ <=> Chlorophyllide + NADP+ (R06272, EC 1.3.1.75). Catalysed by divinyl chlorophyllide a 8-vinyl-reductase: PHATRDRAFT_30690.
  Chlorophyllide <=> Protochlorophyllide. Chlorophyllide + NADP+ <=> Protochlorophyllide + NADPH + H+ (R03845, EC 1.3.1.33). Catalysed by protochlorophyllide reductase: PHATRDRAFT_56608.
  Protochlorophyllide <=> Divinylprotochlorophyllide. Divinylprotochlorophyllide + NADPH + H+ <=> Protochlorophyllide + NADP+ (R06896, EC 1.3.1.75). Catalysed by divinyl chlorophyllide a 8-vinyl-reductase: PHATRDRAFT_30690.
  Chlorophyllide <=> Chlorophyll a. Chlorophyllide + Phytyl diphosphate <=> Chlorophyll a + Diphosphate (R06284, EC 2.5.1.62). Catalysed by chlorophyll/bacteriochlorophyll a synthase: PHATRDRAFT_46085.
  Chlorophyllide b <=> Chlorophyll b. Chlorophyllide b + Phytyl diphosphate <=> Chlorophyll b + Diphosphate (R09067, EC 2.5.1.62). Catalysed by chlorophyll/bacteriochlorophyll a synthase: PHATRDRAFT_46085.
  Bacteriochlorophyllide a <=> Geranylgeranyl bacteriochlorophyllide a. Geranylgeranyl diphosphate + Bacteriochlorophyllide a <=> Geranylgeranyl bacteriochlorophyllide a + Diphosphate (R11514, EC 2.5.1.133). Catalysed by chlorophyll/bacteriochlorophyll a synthase: PHATRDRAFT_46085.
  Divinyl chlorophyllide a <=> Divinylprotochlorophyllide. Divinyl chlorophyllide a + NADP+ <=> Divinylprotochlorophyllide + NADPH + H+ (R06286, EC 1.3.1.33). Catalysed by protochlorophyllide reductase: PHATRDRAFT_56608.
  Lathosterol <=> 7-Dehydrocholesterol. Lathosterol + 2 Ferrocytochrome b5 + Oxygen + 2 H+ <=> 7-Dehydrocholesterol + 2 Ferricytochrome b5 + 2 H2O (R07215, EC 1.14.19.20). Catalysed by Delta7-sterol 5-desaturase: PHATRDRAFT_14208.
  1,7-Dimethylxanthine <=> 1,7-Dimethyluric acid. 1,7-Dimethylxanthine + Oxygen + H2O <=> 1,7-Dimethyluric acid + Hydrogen peroxide (R07977, EC 1.17.3.2). Catalysed by xanthine dehydrogenase/oxidase: PHATRDRAFT_15968.
  Very-long-chain (3R)-3-hydroxyacyl-CoA <=> Very-long-chain 3-oxoacyl-CoA. Very-long-chain (3R)-3-hydroxyacyl-CoA + NADP+ <=> Very-long-chain 3-oxoacyl-CoA + NADPH + H+ (R10826, EC 1.1.1.330). Catalysed by 17beta-estradiol 17-dehydrogenase / very-long-chain 3-oxoacyl-CoA reductase: PHATRDRAFT_25360.
  Bacteriochlorophyll a <=> Geranylgeranyl bacteriochlorophyllide a. Bacteriochlorophyll a + 3 NADP+ <=> Geranylgeranyl bacteriochlorophyllide a + 3 NADPH + 3 H+ (R11226, EC 1.3.1.111). Catalysed by geranylgeranyl diphosphate/geranylgeranyl-bacteriochlorophyllide a reductase: PHATRDRAFT_50650.
  UDP-glucose <=> D-Glucose 1-phosphate. UTP + D-Glucose 1-phosphate <=> Diphosphate + UDP-glucose (R00289, EC 2.7.7.64). Catalysed by UDP-sugar pyrophosphorylase: PHATRDRAFT_23639, PHATRDRAFT_54493.
  UDP-glucose <=> alpha,alpha'-Trehalose 6-phosphate. UDP-glucose + alpha-D-Glucose 6-phosphate <=> UDP + alpha,alpha'-Trehalose 6-phosphate (R02737, EC 2.4.1.15). Catalysed by trehalose 6-phosphate synthase/phosphatase: TPS1 (PHATRDRAFT_46137), TPS2 (PHATRDRAFT_48682).
  alpha,alpha'-Trehalose 6-phosphate <=> alpha,alpha-Trehalose. alpha,alpha'-Trehalose 6-phosphate + H2O <=> alpha,alpha-Trehalose + Orthophosphate (R02778, EC 3.1.3.12). Catalysed by trehalose 6-phosphate synthase/phosphatase: TPS1, TPS2.
  Links UDP-glucose and UDP-6-sulfoquinovose. UDP-glucose + Sulfite <=> UDP-6-sulfoquinovose + H2O (R05775, EC 3.13.1.1). Catalysed by UDP-sulfoquinovose synthase: SQD1 (PHATR_21201).
  (S)-3-Methyl-2-oxopentanoic acid + Enzyme N6-(lipoyl)lysine <=> [Dihydrolipoyllysine-residue (2-methylpropanoyl)transferase] S-(2-methylbutanoyl)dihydrolipoyllysine + CO2 (R04225, EC 1.2.4.4). Catalysed by 2-oxoisovalerate dehydrogenase E1 component subunit alpha: PHATRDRAFT_9476; 2-oxoisovalerate dehydrogenase E1 component subunit beta: PHATRDRAFT_11021.
  Prephytoene diphosphate <=> all-trans-Phytoene + Diphosphate (R07270, EC 2.5.1.32). Catalysed by 15-cis-phytoene synthase: PSY.
  Episterol + 2 Ferrocytochrome b5 + Oxygen + 2 H+ <=> 5,7,24(28)-Ergostatrienol + 2 Ferricytochrome b5 + 2 H2O (R07505). Catalysed by Delta7-sterol 5-desaturase: PHATRDRAFT_14208.
  Enzyme N6-(dihydrolipoyl)lysine + NAD+ <=> Enzyme N6-(lipoyl)lysine + NADH + H+ (R07618, EC 1.8.1.4). Catalysed by dihydrolipoyl dehydrogenase: DLDH, pDLDH1.

Other genes on the map
  PPdK (PHATRDRAFT_21988): hypothetical protein [K01006; EC 2.7.9.1]
  PHATRDRAFT_38930: hypothetical protein [K12251; EC 3.5.1.53]

Modules complete in this genome
  Tocopherol/tocotorienol biosynthesis, homogentisate + phytyl/geranylgeranyl-PP => tocopherol/tocotorienol (M00112)
  Cysteine biosynthesis, serine => cysteine (M00021)
  C10-C20 isoprenoid biosynthesis, bacteria (M00364)
  C10-C20 isoprenoid biosynthesis, non-plant eukaryotes (M00367)
  Heme biosynthesis, plants and bacteria, glutamate => heme (M00121)
  C5 isoprenoid biosynthesis, non-mevalonate pathway (M00096)
